One subsystem of 1170318.3 (emmamglass/PATHGENN), a genome-scale metabolic model of Cutibacterium avidum 44067: 34 reactions.
The model file names no subsystems; reactions are grouped by the subsystem or pathway that their identifiers have in BiGG, VMH, KEGG or MetaCyc, so a group may be only a fragment of its pathway.

- 2 NADPH [cytosol] + O2 [cytosol] + 14 H+ [cytosol] -> 2 H2O [extracellular] + 12 H+ [extracellular] + 2 NADP [cytosol]. Light_rxn_1, no gene assigned.
- K+ [extracellular] <-> K+ [cytosol]. Potassium uptake (EC 1.A.1.-.-), no gene assigned.
- Dethiobiotin [extracellular] <-> Dethiobiotin [cytosol]. Transport of dethiobiotin, mitochondrial, no gene assigned.
- Ca2+ [extracellular] + H+ [extracellular] <-> Ca2+ [cytosol] + H+ [cytosol]. calcium (Ca+2) transport out via proton antiport (periplasm) (EC 2.A.19.-.-), no gene assigned.
- Nitrite [extracellular] + 3 mql7 [extracellular] + H+ [extracellular] <-> 3 Menaquinone 7 [cytosol] + 2 H2O [cytosol] + NH3 [cytosol]. Nitrite Reductase (EC 1.7.2.2), no gene assigned.
- 2 Co3+ [extracellular] + mql7 [extracellular] <-> 2 H+ [cytosol] + 2 Co2+ [cytosol] + Menaquinone 7 [cytosol]. Co(III) Reductase: S. oneidensis, no gene assigned.
- H+ [extracellular] + Co2+ [extracellular] <-> H+ [cytosol] + Co2+ [cytosol]. cobalt (Co+2) transport out via proton antiport (periplasm), no gene assigned.
- Mg [extracellular] <-> Mg [cytosol]. magnesium transport in/out via permease (no H+) (EC 1.A.35.-.-), no gene assigned.
- 2 H+ [extracellular] + Mg [extracellular] <-> 2 H+ [cytosol] + Mg [cytosol]. magnesium (Mg+2) transport in/out via proton antiport (periplasm), no gene assigned.
- TPP [extracellular] <-> TPP [cytosol]. Mitochondrial thiamine pyrophosphate carrier 1, no gene assigned.
- Mn2+ [extracellular] <-> Mn2+ [cytosol]. Manganese (Mn+2) transport via diffusion (extracellular to periplasm), no gene assigned.
- Squalene 2,3-oxide [extracellular] <-> Squalene 2,3-oxide [cytosol]. Squalene-2,3-epoxide endoplamic reticular transport, no gene assigned.
- L-Glutamate [extracellular] + L-Aspartate [extracellular] <-> L-Glutamate [cytosol] + L-Aspartate [cytosol]. aspartate-glutamate peroxisomal shuttle, no gene assigned.
- L-Glutamate [extracellular] + L-Proline [extracellular] <-> L-Glutamate [cytosol] + L-Proline [cytosol]. -, no gene assigned.
- 2 Cl- [extracellular] + H+ [extracellular] <-> H+ [cytosol] + 2 Cl- [cytosol]. Chloride/Proton Antiport, no gene assigned.
- L-Arginine [extracellular] + L-Glutamine [extracellular] <-> L-Arginine [cytosol] + L-Glutamine [cytosol]. sodium independent glutamine/arginine exchange, no gene assigned.
- L-Isoleucine [extracellular] <-> L-Isoleucine [cytosol]. L-isoleucine transport via diffusion (extracellular to periplasm), no gene assigned.
- H+ [extracellular] + L-Threonine [extracellular] <-> H+ [cytosol] + L-Threonine [cytosol]. Trans-Rxnbwi-115637.Ce.Maizeexp.Thr_Thr, no gene assigned.
- 2 H+ [extracellular] + 2 L-Leucine [extracellular] <-> 2 H+ [cytosol] + 2 L-Leucine [cytosol]. Cotransport of L-leucine and H+, no gene assigned.
- L-Asparagine [extracellular] <-> L-Asparagine [cytosol]. Trans-Rxnbwi-115362.Ce.Maizeexp.Asn_Asn, no gene assigned.
- 2 L-Alanine [extracellular] + 2 H+ [extracellular] <-> 2 L-Alanine [cytosol] + 2 H+ [cytosol]. Cotransport of L-alanine and H+, no gene assigned.
- L-Tyrosine [extracellular] + H+ [extracellular] <-> H+ [cytosol] + L-Tyrosine [cytosol]. Trans-Rxnbwi-115637.Ce.Maizeexp.Tyr_Tyr (EC 2.A.3.1.-), no gene assigned.
- D-Glucose [extracellular] + Phosphoenolpyruvate [cytosol] -> Pyruvate [cytosol] + D-glucose-6-phosphate [cytosol]. D-Glucose Transport Via Pep:Pyr Pts, no gene assigned.
- H2O [extracellular] + ATP [cytosol] + L-Tryptophan [extracellular] -> ADP [cytosol] + Phosphate [cytosol] + L-Tryptophan [cytosol] + H+ [cytosol]. Nonpolar-Amino-Acid-Transporting Atpase (EC 3.6.3.22), no gene assigned.
- 2 L-Serine [extracellular] + 2 H+ [extracellular] <-> 2 L-Serine [cytosol] + 2 H+ [cytosol]. Cotransport of L-serine and H+, no gene assigned.
- L-Lysine [extracellular] + H2O [extracellular] + ATP [cytosol] -> ADP [cytosol] + Phosphate [cytosol] + L-Lysine [cytosol] + H+ [cytosol]. Atp Phosphohydrolase (Polar-Amino-Acid-Importing) (EC 3.6.3.21), no gene assigned.
- H+ [extracellular] + L-Valine [extracellular] <-> H+ [cytosol] + L-Valine [cytosol]. Trans-Rxnbwi-115637.Ce.Maizeexp.Val_Val, no gene assigned.
- 2 H+ [extracellular] + 2 L-Cysteine [extracellular] <-> 2 H+ [cytosol] + 2 L-Cysteine [cytosol]. Cotransport of L-cysteine and H+, no gene assigned.
- O2 [extracellular] <-> O2 [cytosol]. Trans-Rxnavi-26568.Ce, no gene assigned.
- 2 H+ [extracellular] + 2 L-Histidine [extracellular] <-> 2 H+ [cytosol] + 2 L-Histidine [cytosol]. Cotransport of L-histidine and H+, no gene assigned.
- 2 Glycine [extracellular] + 2 H+ [extracellular] <-> 2 Glycine [cytosol] + 2 H+ [cytosol]. Cotransport of L-glycine and H+, no gene assigned.
- O2 [extracellular] + 4 H+ [extracellular] + 4 Fe2+ [extracellular] <-> 2 H2O [cytosol] + 4 fe3 [cytosol]. Ferric Iron Updtake (Oxidizing), Plasma Membrane, no gene assigned.
- 2 L-Phenylalanine [extracellular] + 2 H+ [extracellular] <-> 2 L-Phenylalanine [cytosol] + 2 H+ [cytosol]. Cotransport of L-phenylalanine and H+, no gene assigned.
- 2 L-Methionine [extracellular] + 2 H+ [extracellular] <-> 2 L-Methionine [cytosol] + 2 H+ [cytosol]. Cotransport of L-methionine and H+, no gene assigned.

Subsystem: Transport